1018_or_mb1_mdr_rdr_dp_mb2_lib_bz_fix (JorgeAEP/JorgeEspejel_MasterThesis): Glutamate metabolism
Organism: an organism or community that the file does not name
7 reactions and 11 genes.
The model file names no subsystems; reactions are grouped by the subsystem or pathway that their identifiers have in BiGG, VMH, KEGG or MetaCyc, so a group may be only a fragment of its pathway.

reaction | equation | compartment | EC | gene rule | PMID
Glutaminase | L-Glutamine + H2O => L-Glutamate + Ammonium | periplasm | 1.4.1.13, 1.4.7.1, 3.5.1.2, 3.5.1.38, 4.3.3.6, 6.3.4.2, 6.3.5.2, 6.3.5.4, 6.3.5.5 | ALHEKM_01615 or ALHEKM_03390 | -
Glutamine synthetase | ATP + L-Glutamate + Ammonium => ADP + L-Glutamine + H+ + Phosphate | cytosol | 6.3.1.2 | ALHEKM_00199 or ALHEKM_04474 or ALHEKM_05067 | -
Glutaminase | L-Glutamine + H2O => L-Glutamate + Ammonium | cytosol | 1.4.1.13, 1.4.7.1, 3.5.1.2, 3.5.1.38, 4.3.3.6, 6.3.4.2, 6.3.5.2, 6.3.5.4, 6.3.5.5 | ALHEKM_06784 | -
Glutamate dehydrogenase  NAD | L-Glutamate + H2O + NAD+ <=> 2-Oxoglutarate + H+ + NADH + Ammonium | cytosol | 1.4.1.2, 1.4.1.3, 1.4.1.4 | ALHEKM_04833 or ALHEKM_07192 | -
Glutamate dehydrogenase (NADP) | L-Glutamate + H2O + NADP+ <=> 2-Oxoglutarate + H+ + NADPH + Ammonium | cytosol | 1.4.1.13, 1.4.1.3, 1.4.1.4 | ALHEKM_07192 | -
Glutamate synthase  NADH2 | 2-Oxoglutarate + L-Glutamine + H+ + NADH => 2 L-Glutamate + NAD+ | cytosol | 1.4.1.14 | ALHEKM_05035 | -
Glutamate synthase (NADPH) | 2-Oxoglutarate + L-Glutamine + H+ + NADPH => 2 L-Glutamate + NADP+ | cytosol | 1.4.1.13 | ALHEKM_05035 or ALHEKM_06365 or (ALHEKM_05034 and ALHEKM_05035) | -